De Novo Triacylglycerol Biosynthesis TG(18:1(11Z)/18:3(9Z,12Z,15Z)/20:0) (SMP0090206, PW091226)

Organism: Rattus norvegicus
Category: Metabolic

Summary
A triglyceride (TG, triacylglycerol, TAG, or triacylglyceride) is an ester derived from glycerol and three fatty acids. Triglycerides are the main constituents of body fat in humans and other animals, as well as vegetable fat. They are also present in the blood to enable the bidirectional transference of adipose fat and blood glucose from the liver, and are a major component of human skin oils (Wikipedia). De novo biosynthesis of triglycerides is also known as the phosphatidic acid pathway, and it is mainly associated with the liver and adipose tissue. All membrane-localized enzymes are coloured dark green in the image. First, dihydroxyacetone phosphate (or glycerone phosphate) from glycolysis is used by the cytosolic enzyme glycerol-3-phosphate dehydrogenase [NAD(+)] to synthesize sn-glycerol 3-phosphate. Second, the mitochondrial outer membrane enzyme glycerol-3-phosphate acyltransferase esterifies an acyl-group to the sn-1 position of sn-glycerol 3-phosphate to form 1-acyl-sn-glycerol 3-phosphate (lysophosphatidic acid or LPA). The next three steps are localized to the endoplasmic reticulum membrane. The enzyme 1-acyl-sn-glycerol-3-phosphate acyltransferase converts LPA into phosphatidic acid (1,2-diacyl-sn-glycerol 3-phosphate) by esterifying an acyl-group to the sn-2 position of the glycerol backbone. Next, magnesium-dependent phosphatidate phosphatase catalyzes the conversion of phosphatidic acid into diacylglycerol. Last, the enzyme diacylglycerol O-acyltransferase synthesizes triacylglycerol from diacylglycerol and a fatty acyl-CoA.

Proteins
Glycerol-3-phosphate dehydrogenase [NAD(+)] (Gpd1l, D3ZAP9); Glycerol-3-phosphate acyltransferase 2, mitochondrial (Gpat2, D3ZI76); 1-acylglycerol-3-phosphate O-acyltransferase 1; Lipin 2; Diacylglycerol O-acyltransferase 1 (Dgat1, Q9ERM3)

Metabolites
Coenzyme A; DG(18:1(11Z)/18:3(9Z,12Z,15Z)/0:0); Dihydroxyacetone phosphate; Eicosanoyl-CoA; Glycerol 3-phosphate; Hydrogen Ion; LPA(18:1(11Z)/0:0); NAD; NADH; PA(18:1(11Z)/18:3(9Z,12Z,15Z)); Phosphate; TG(18:1(11Z)/18:3(9Z,12Z,15Z)/20:0); Water; alpha-Linolenoyl-CoA; cis-Vaccenoyl-CoA

Reactions and transport
1. NADH + Dihydroxyacetone phosphate + Hydrogen Ion => NAD + Glycerol 3-phosphate; catalyst: Glycerol-3-phosphate dehydrogenase [NAD(+)], cytoplasmic (Gpd1l)
2. Glycerol 3-phosphate + cis-Vaccenoyl-CoA => Coenzyme A + LPA(18:1(11Z)/0:0); catalyst: Glycerol-3-phosphate acyltransferase 2, mitochondrial (Gpat2)
3. Transport: LPA(18:1(11Z)/0:0) [Mitochondrial Outer Membrane] => LPA(18:1(11Z)/0:0) [Endoplasmic Reticulum Membrane]
4. alpha-Linolenoyl-CoA + LPA(18:1(11Z)/0:0) => Coenzyme A + PA(18:1(11Z)/18:3(9Z,12Z,15Z)); catalyst: 1-acylglycerol-3-phosphate O-acyltransferase 1
5. Water + PA(18:1(11Z)/18:3(9Z,12Z,15Z)) => DG(18:1(11Z)/18:3(9Z,12Z,15Z)/0:0) + Phosphate; catalyst: Lipin 2
6. Eicosanoyl-CoA + DG(18:1(11Z)/18:3(9Z,12Z,15Z)/0:0) => Coenzyme A + TG(18:1(11Z)/18:3(9Z,12Z,15Z)/20:0); catalyst: Diacylglycerol O-acyltransferase (Dgat1)

Linked pathways
Glycolysis via Dihydroxyacetone phosphate